One subsystem of No description (dengxiao01/model_contorl), a genome-scale metabolic model of Corynebacterium glutamicum ATCC 13032: 10 reactions and 11 genes.
The model file names no subsystems; reactions are grouped by the subsystem or pathway that their identifiers have in BiGG, VMH, KEGG or MetaCyc, so a group may be only a fragment of its pathway.

1. mnxr100587, EC 1.1.1.23
   2 NADH + L-histidine + 3 H(+) <=> L-histidinol + 2 NAD(+) + H2O  (generic compartment 1)
   Genes: hisD;Cgl2102;cg2305

2. mnxr100642, EC 3.1.3.15
   L-histidinol + phosphate <=> L-histidinol phosphate + H2O  (generic compartment 1)
   Genes: hisN;Cgl0799;cg0910

3. mnxr95852, EC 2.6.1.9
   3-(imidazol-4-yl)-2-oxopropyl phosphate + L-glutamate <=> L-histidinol phosphate + 2-oxoglutarate  (generic compartment 1)
   Genes: hisC;Cgl2101;cg2304

4. mnxr100813, EC 4.2.1.19
   D-erythro-1-(imidazol-4-yl)glycerol 3-phosphate <=> 3-(imidazol-4-yl)-2-oxopropyl phosphate + H2O  (generic compartment 1)
   Genes: hisB;Cgl2100;cg2303

5. mnxr103169, EC 5.3.1.16
   1-(5-phospho-beta-D-ribosyl)-5-[(5-phospho-beta-D-ribosylamino)methylideneamino]imidazole-4-carboxamide <=> 5-[(5-phospho-1-deoxy-D-ribulos-1-ylimino)methylamino]-1-(5-phospho-beta-D-ribosyl)imidazole-4-carboxamide  (generic compartment 1)
   Genes: hisA;Cgl2096;cg2299

6. mnxr188249, EC 2.4.2.-, 4.1.3.-, 4.3.2.10
   5-amino-1-(5-phospho-beta-D-ribosyl)imidazole-4-carboxamide + D-erythro-1-(imidazol-4-yl)glycerol 3-phosphate + H(+) + L-glutamate <=> 5-[(5-phospho-1-deoxy-D-ribulos-1-ylimino)methylamino]-1-(5-phospho-beta-D-ribosyl)imidazole-4-carboxamide + L-glutamine  (generic compartment 1)
   Genes: hisH;Cgl2097;cg2300 or hisF;Cgl2094;cg2297

7. mnxr146119, EC 3.5.4.19
   1-(5-phospho-beta-D-ribosyl)-5-[(5-phospho-beta-D-ribosylamino)methylideneamino]imidazole-4-carboxamide <=> 1-(5-phospho-beta-D-ribosyl)-5'-AMP + H2O  (generic compartment 1)
   Genes: hisI;Cgl2093;cg2296

8. mnxr146121, EC 3.6.1.31
   diphosphate + H(+) + 1-(5-phospho-beta-D-ribosyl)-5'-AMP <=> 1-(5-phospho-beta-D-ribosyl)-ATP + H2O  (generic compartment 1)
   Genes: hisE;Cgl1505;cg1699

9. mnxr153057, EC 2.4.2.17
   5-phospho-alpha-D-ribose 1-diphosphate + ATP <=> diphosphate + 1-(5-phospho-beta-D-ribosyl)-ATP  (generic compartment 1)
   Genes: hisG;Cgl1504;cg1698

10. mnxr189826, EC 2.7.6.1
   alpha-D-ribose 5-phosphate + ATP <=> 5-phospho-alpha-D-ribose 1-diphosphate + 3 H(+) + AMP  (generic compartment 1)
   Genes: prs;prsA;Cgl0942;cg1075

Subsystem: Histidine metabolism